gmx (ericamanga/SoybeanSeedModel): Reactions with no subsystem (part 10 of 14)
Organism: an organism or community that the file does not name
2619 reactions and 6079 genes.

1673. RXN-9623
   coenzyme A + ATP + palmitate => palmitoyl-CoA + diphosphate + AMP  (cytosol)
   Genes: GLYMA.11G017900 or GLYMA.01G225200 or GLYMA.05G216600 or GLYMA.10G010800 or GLYMA.13G010100 or GLYMA.12G146300 or GLYMA.03G221400 or GLYMA.11G122500 or GLYMA.20G060100 or GLYMA.19G059400 or GLYMA.14G149700 or GLYMA.13G079900 or GLYMA.07G161900 or GLYMA.07G116200 or GLYMA.12G047400 or GLYMA.03G092900 or GLYMA.08G022400 or GLYMA.06G112900 or GLYMA.20G060300 or GLYMA.19G218300 or GLYMA.20G007900 or GLYMA.05G087900 or GLYMA.02G010300 or GLYMA.10G092900

1674. PALMITOYL-COA-HYDROLASE-RXN
   H2O + palmitoyl-CoA => H+ + coenzyme A + palmitate  (cytosol)
   Genes: GLYMA.18G246900 or GLYMA.02G139600 or GLYMA.18G232000 or GLYMA.18G232200 or GLYMA.07G205900 or GLYMA.09G260200 or GLYMA.03G009800 or GLYMA.07G071300 or GLYMA.09G246100 or GLYMA.18G232300 or GLYMA.18G232100 or GLYMA.03G197700 or GLYMA.11G014500 or GLYMA.01G231600

1675. 1-acylglycerophosphocholine O-acyltransferase
   palmitoyl-CoA + 1-16:0-2-lysophosphatidylcholine <=> coenzyme A + 1,2-dipalmitoyl-phosphatidylcholine  (cytosol)
   Genes: GLYMA.03G235600 or GLYMA.09G195000 or GLYMA.19G233400 or GLYMA.16G110900

1676. phospholipase A2
   H2O + 1,2-dipalmitoyl-phosphatidylcholine => H+ + palmitate + 1-16:0-2-lysophosphatidylcholine  (cytosol)

1677. SERINE-C-PALMITOYLTRANSFERASE-RXN
   H+ + palmitoyl-CoA + L-Serine => CO2 + coenzyme A + 3-dehydrosphinganine  (cytosol)
   Genes: GLYMA.17G239700 or GLYMA.16G146500 or GLYMA.14G085100 or GLYMA.02G065400

1678. 3-DEHYDROSPHINGANINE-REDUCTASE-RXN
   H+ + NADPH + 3-dehydrosphinganine => NADP+ + sphinganine  (cytosol)
   Genes: GLYMA.12G174300 or GLYMA.05G090600 or GLYMA.13G207200 or GLYMA.15G105400

1679. RXN-12644
   NADP+ + sphinganine => H+ + NADPH + 3-dehydrosphinganine  (cytosol)
   Genes: GLYMA.13G207200 or GLYMA.15G105400

1680. dihydrospingosine C-4 hydroxylase
   H+ + NADPH + oxygen + sphinganine => NADP+ + H2O + phytosphingosine  (cytosol)
   Genes: GLYMA.02G106700 or GLYMA.20G172000 or GLYMA.10G219700 or GLYMA.01G046500

1681. phytosphingosine kinase
   ATP + phytosphingosine => H+ + ADP + phytosphingosine 1-phosphate  (cytosol)

1682. SPHINGANINE-KINASE-RXN
   ATP + sphinganine => H+ + ADP + sphinganine 1-phosphate  (cytosol)
   Genes: GLYMA.15G067800 or GLYMA.13G246000 or GLYMA.08G058400 or GLYMA.07G190900 or GLYMA.05G000200 or GLYMA.19G000300

1683. SPHINGANINE-1-PHOSPHATE-ALDOLASE-RXN
   sphinganine 1-phosphate => palmitaldehyde + phosphoryl-ethanolamine  (cytosol)
   Genes: GLYMA.02G097200 or GLYMA.12G127800 or GLYMA.18G284300

1684. 1.2.1.42-RXN
   NAD + coenzyme A + palmitaldehyde => H+ + NADH + palmitoyl-CoA  (cytosol)
   Genes: GLYMA.02G169100 or GLYMA.09G104800

1685. 2-HEXADECENAL-REDUCTASE-RXN
   NADP+ + palmitaldehyde => H+ + NADPH + 2-trans-hexadecenal  (cytosol)
   Genes: GLYMA.10G287900 or GLYMA.12G227400 or GLYMA.13G272900

1686. RXN-7948
   H2O + phosphoryl-ethanolamine => phosphate + ethanolamine  (cytosol)
   Genes: GLYMA.08G195100 or GLYMA.07G011900 or GLYMA.15G023100 or GLYMA.08G195000 or GLYMA.15G023000 or GLYMA.13G351600 or GLYMA.08G194900 or GLYMA.07G011800

1687. ETHANOLAMINE-KINASE-RXN
   ATP + ethanolamine => H+ + phosphoryl-ethanolamine + ADP  (cytosol)
   Genes: GLYMA.02G078500 or GLYMA.01G112000 or GLYMA.14G073400 or GLYMA.06G216800 or GLYMA.06G309300 or GLYMA.10G221200 or GLYMA.13G189900 or GLYMA.04G148300 or GLYMA.20G170300 or GLYMA.04G132000

1688. RXN-5761
   S-adenosyl-L-methionine + ethanolamine => H+ + S-adenosyl-L-homocysteine + N-monomethylethanolamine  (cytosol)

1689. RXN-5762
   S-adenosyl-L-methionine + N-monomethylethanolamine => H+ + S-adenosyl-L-homocysteine + N-dimethylethanolamine  (cytosol)

1690. RXN-5763
   S-adenosyl-L-methionine + N-dimethylethanolamine => H+ + S-adenosyl-L-homocysteine + choline  (cytosol)

1691. GDPKIN-RXN
   ATP + GDP <=> ADP + GTP  (cytosol)
   Genes: GLYMA.05G045200 or GLYMA.17G127400

1692. GDPKIN-RXN
   ATP + GDP <=> ADP + GTP  (mitochondrion)
   Genes: GLYMA.05G045200 or GLYMA.17G127400

1693. GDPKIN-RXN
   ATP + GDP <=> ADP + GTP  (plastid)
   Genes: GLYMA.05G045200 or GLYMA.17G127400

1694. GLUCONOLACT-RXN
   H2O + D-glucono-1,5-lactone => H+ + D-gluconate  (cytosol)

1695. GLUCURONATE-REDUCTASE-RXN
   H+ + NADPH + aldehydo-D-glucuronate => NADP+ + L-gulonate  (cytosol)

1696. GLUTACONYL_COA_DECARBOXYLASE_RXN_x
   H+ + GLUTACONYL-COA_x => crotonyl-CoA + CARBON-DIOXIDE_x  (peroxisome)

1697. 3-HYDROXBUTYRYL-COA-DEHYDRATASE-RXN
   crotonyl-CoA + H2O => (R)-3-hydroxybutanoyl-CoA  (peroxisome)
   Genes: GLYMA.17G027700 or GLYMA.17G034100 or GLYMA.07G239200 or GLYMA.07G246300 or GLYMA.17G027600 or GLYMA.01G088700

1698. BHBDCLOS-RXN
   NAD+ + (R)-3-hydroxybutanoyl-CoA => NADH + H+ + acetoacetyl-CoA  (peroxisome)
   Genes: GLYMA.17G027700 or GLYMA.17G027600 or GLYMA.07G246300

1699. GLY3KIN-RXN
   ATP + Glycerate => H+ + ADP + 3-phospho-D-glycerate  (plastid)
   Genes: GLYMA.13G361400 or GLYMA.15G012500

1700. GLYCEROL-1-PHOSPHATASE-RXN
   H2O + glycerol 1-phosphate => phosphate + Glycerol  (cytosol)
   Genes: GLYMA.13G096400

1701. GLYCEROL-DEHYDROGENASE-NADP+-RXN
   NADP+ + Glycerol => H+ + NADPH + D-glyceraldehyde  (cytosol)
   Genes: GLYMA.13G318000 or GLYMA.12G183100

1702. TRIOKINASE-RXN
   ATP + D-glyceraldehyde => H+ + D-glyceraldehyde 3-phosphate + ADP  (cytosol)
   Genes: GLYMA.09G170600 or GLYMA.07G107100

1703. L-glyceraldehyde reductase
   NADP+ + Glycerol => H+ + NADPH + L-glyceraldehyde  (cytosol)

1704. GLYCERONE-KINASE-RXN
   ATP + dihydroxyacetone => H+ + dihydroxyacetone phosphate + ADP  (cytosol)
   Genes: GLYMA.15G201200 or GLYMA.15G189400 or GLYMA.07G107100 or GLYMA.09G170600

1705. GMP_biomass
   diphosphate => GTP + RNA-processing-cost_c  (cytosol) Closed in the default model.

1706. GSAAMINOTRANS-RXN
   glutamate-1-semialdehyde => 5-aminolevulinate  (plastid)
   Genes: GLYMA.06G002900 or GLYMA.04G002900 or GLYMA.14G221900

1707. PORPHOBILSYNTH-RXN
   2 5-aminolevulinate => H+ + 2 H2O + porphobilinogen  (plastid)
   Genes: GLYMA.04G247700 or GLYMA.06G115000

1708. OHMETHYLBILANESYN-RXN
   H2O + 4 porphobilinogen => 4 ammonium + hydroxymethylbilane  (plastid)
   Genes: GLYMA.11G094700 or GLYMA.11G015400 or GLYMA.01G227400 or GLYMA.12G021100

1709. UROGENIIISYN-RXN
   hydroxymethylbilane => H2O + uroporphyrinogen-III  (plastid)
   Genes: GLYMA.06G037300 or GLYMA.04G037000

1710. UROGENDECARBOX-RXN
   4 H+ + uroporphyrinogen-III => 4 CARBON-DIOXIDE_p + CoproporphyrinogenIII  (plastid)
   Genes: GLYMA.13G269900 or GLYMA.11G235400 or GLYMA.18G021500 or GLYMA.12G229700

1711. RXN0-1461
   2 H+ + oxygen + CoproporphyrinogenIII => 2 CARBON-DIOXIDE_p + 2 H2O + protoporphyrinogen IX  (plastid)
   Genes: GLYMA.14G003200

1712. PROTOPORGENOXI-RXN
   3 oxygen + protoporphyrinogen IX => 3 hydrogen peroxide + protoporphyrin IX  (plastid)
   Genes: GLYMA.08G173600 or GLYMA.19G087600 or GLYMA.02G007200 or GLYMA.10G138600

1713. RXN1F-20
   H2O + ATP + Mg+2_p + protoporphyrin IX => 3 H+ + phosphate + ADP + Mg-protoporphyrin  (plastid)
   Genes: GLYMA.13G171800 or GLYMA.19G139300 or GLYMA.11G016000 or GLYMA.13G232500 or GLYMA.01G226700 or GLYMA.03G137000 or GLYMA.15G080200 or GLYMA.10G097800 or GLYMA.01G122900 or GLYMA.07G204300 or GLYMA.20G073800

1714. RXN-Mg-PROTOPORPHYRIN-METHYLESTER-SYN
   Mg-protoporphyrin + S-adenosyl-L-methionine => magnesium-protoporphyrin IX 13-monomethyl ester + S-adenosyl-L-homocysteine  (plastid)
   Genes: GLYMA.13G099200 or GLYMA.05G200500 or GLYMA.08G007900

1715. GTP-CYCLOHYDRO-I-RXN
   H2O + GTP => H+ + Formate + 7,8-dihydroneopterin 3'-triphosphate  (cytosol)
   Genes: GLYMA.16G089300 or GLYMA.03G085100 or GLYMA.08G347400 or GLYMA.18G158900 or GLYMA.03G085500

1716. H2NEOPTERINP3PYROPHOSPHOHYDRO-RXN
   H2O + 7,8-dihydroneopterin 3'-triphosphate => H+ + diphosphate + 7,8-dihydroneopterin 3'-phosphate  (cytosol)
   Genes: GLYMA.02G131100 or GLYMA.02G118300 or GLYMA.01G090900 or GLYMA.U037000 or GLYMA.02G130900 or GLYMA.02G118100

1717. DIHYDRONEOPTERIN-MONO-P-DEPHOS-RXN
   H2O + 7,8-dihydroneopterin 3'-phosphate => phosphate + 7,8-dihydroneopterin  (cytosol)

1718. H2NEOPTERINALDOL-RXN
   7,8-dihydroneopterin => AMINO-OH-HYDROXYMETHYL-DIHYDROPTERIDINE_c + glycolaldehyde  (cytosol)
   Genes: GLYMA.16G034300 or GLYMA.19G201200 or GLYMA.07G068300 or GLYMA.03G203800

1719. GLYCOLALD_DEHYDROG_RXN_c
   NAD + H2O + glycolaldehyde => 2 H+ + NADH + Glycolate  (cytosol)

1720. GTP-CYCLOHYDRO-II-RXN
   3 H2O + GTP => 2 H+ + Formate + diphosphate + 2,5-diamino-6-(5-phospho-D-ribosylamino)pyrimidin-4(3H)-one  (cytosol)
   Genes: GLYMA.15G041600 or GLYMA.13G042600 or GLYMA.08G132700 or GLYMA.15G055700 or GLYMA.08G177300 or GLYMA.13G332600 or GLYMA.08G070400 or GLYMA.05G175500

1721. RIBOFLAVINSYNDEAM-RXN
   H+ + H2O + 2,5-diamino-6-(5-phospho-D-ribosylamino)pyrimidin-4(3H)-one => ammonium + 5-amino-6-(5-phospho-D-ribosylamino)uracil  (cytosol)
   Genes: GLYMA.07G071800 or GLYMA.03G010700

1722. RIBOFLAVINSYNREDUC-RXN
   H+ + NADPH + 5-amino-6-(5-phospho-D-ribosylamino)uracil => NADP+ + 5-amino-6-(5-phospho-D-ribitylamino)uracil  (cytosol)
   Genes: GLYMA.09G249800 or GLYMA.18G242600

1723. 5-amino-6-(5-phosphoribitylamino)uracil phosphatase
   H2O + 5-amino-6-(5-phospho-D-ribitylamino)uracil => phosphate + 5-amino-6-(D-ribitylamino)uracil  (cytosol)

1724. GTPPYPHOSKIN-RXN
   ATP + GTP => AMP + pppGpp  (cytosol)
   Genes: GLYMA.16G008400 or GLYMA.07G039600 or GLYMA.03G216400 or GLYMA.01G229200 or GLYMA.11G012000 or GLYMA.13G119600 or GLYMA.19G212900 or GLYMA.02G167200

1725. GUANOSINE-DIPHOSPHATASE-RXN
   H2O + GDP => H+ + phosphate + GMP  (cytosol)

1726. GUANYLCYC-RXN
   GTP => diphosphate + cyclic-GMP  (cytosol)
   Genes: GLYMA.18G032000 or GLYMA.11G225300

1727. Glycerol_3P_biomass
   3 H+ + phosphate + 3 diphosphate + 3 AMP => sn-glycerol 3-phosphate + 3 ATP  (cytosol) Closed in the default model.

1728. H+ ATPase c
   H2O + ATP => phosphate + ADP + Pumped-PROTON_c  (cytosol)

1729. Ca_tx
   Pumped-PROTON_c <=> H+ + CA+2_c  (cytosol)

1730. K_tx
   Pumped-PROTON_c <=> H+ + K+_c  (cytosol)

1731. Mg_tx
   Pumped-PROTON_c <=> H+ + MG+2_c  (cytosol)

1732. NO3_tx
   2 Pumped-PROTON_c <=> 2 H+ + nitrate  (cytosol)

1733. NITRATE-REDUCTASE-NADH-RXN
   H+ + NADH + nitrate => NAD + H2O + Nitrite  (cytosol)
   Genes: GLYMA.06G109200 or GLYMA.14G164900 or GLYMA.13G084000 or GLYMA.14G165000 or GLYMA.02G169500 or GLYMA.13G083800

1734. Pi_tx
   3 Pumped-PROTON_c <=> 3 H+ + phosphate  (cytosol)

1735. H2PTERIDINEPYROPHOSPHOKIN-RXN
   ATP + AMINO-OH-HYDROXYMETHYL-DIHYDROPTERIDINE_m => H+ + AMP + (2-amino-4-hydroxy-7,8-dihydropteridin-6-yl)methyl diphosphate  (mitochondrion)
   Genes: GLYMA.02G120400 or GLYMA.01G062200

1736. H2PTEROATESYNTH-RXN
   (2-amino-4-hydroxy-7,8-dihydropteridin-6-yl)methyl diphosphate + P-AMINO-BENZOATE_m => 7,8-dihydropteroate + diphosphate  (mitochondrion)

1737. HISTIDINE-DECARBOXYLASE-RXN
   H+ + L-histidine => CO2 + histamine  (cytosol)
   Genes: GLYMA.03G071300 or GLYMA.20G166000 or GLYMA.20G165900 or GLYMA.10G226100 or GLYMA.08G076400 or GLYMA.18G290500 or GLYMA.10G226200 or GLYMA.10G227600 or GLYMA.15G050600 or GLYMA.08G181700

1738. HOMOSERDEHYDROG-RXN
   H+ + NADH + L-aspartate-semialdehyde => NAD+ + L-homoserine  (plastid)
   Genes: GLYMA.07G116600 or GLYMA.20G053200 or GLYMA.08G107800 or GLYMA.18G002900 or GLYMA.05G151100

1739. HOMOSERKIN-RXN
   ATP + L-homoserine => H+ + ADP + O-phospho-L-homoserine  (plastid)
   Genes: GLYMA.02G311600 or GLYMA.14G001000

1740. THRESYN-RXN
   H2O + O-phospho-L-homoserine => phosphate + L-Threonine  (plastid)
   Genes: GLYMA.17G052000 or GLYMA.13G347100 or GLYMA.15G027000

1741. THREDEHYD-RXN
   L-Threonine => 2-oxobutanoate + ammonium  (plastid)
   Genes: GLYMA.13G148600 or GLYMA.10G064000

1742. HYDROXYBUTYRATE-DIMER-HYDROLASE-RXN
   H2O + (R)-3-((R)-3-hydroxybutanoyloxy)-butanoate => H+ + 2 (R)-3-hydroxybutanoate  (cytosol)
   Genes: GLYMA.06G267100

1743. INDOLE-3-ACETALDEHYDE-OXIDASE-RXN
   oxygen + H2O + indole acetaldehyde => H+ + hydrogen peroxide + indole-3-acetate  (cytosol)
   Genes: GLYMA.02G272200 or GLYMA.14G045100 or GLYMA.02G272400

1744. INORGPYROPHOSPHAT-RXN
   H2O + diphosphate => H+ + 2 phosphate  (cytosol)
   Genes: GLYMA.08G195100 or GLYMA.13G351700 or GLYMA.07G011900 or GLYMA.13G060200 or GLYMA.08G029600 or GLYMA.07G011700 or GLYMA.15G023100 or GLYMA.08G195000 or GLYMA.15G023000 or GLYMA.13G351600 or GLYMA.08G194900 or GLYMA.07G011800 or GLYMA.19G026600 or GLYMA.05G042100 or GLYMA.12G002600 or GLYMA.11G141400 or GLYMA.03G172700 or GLYMA.13G253600 or GLYMA.10G147500 or GLYMA.19G261100 or GLYMA.08G225500 or GLYMA.13G132400 or GLYMA.16G017200 or GLYMA.08G214300 or GLYMA.03G262000 or GLYMA.15G061300 or GLYMA.02G209900 or GLYMA.01G172400 or GLYMA.10G044700 or GLYMA.20G098300 or GLYMA.13G162800 or GLYMA.19G173600 or GLYMA.07G028500 or GLYMA.02G157000 or GLYMA.11G070800 or GLYMA.07G048300 or GLYMA.18G110900 or GLYMA.07G001500 or GLYMA.04G028800 or GLYMA.U010400 or GLYMA.18G135600 or GLYMA.17G108500

1745. INORGPYROPHOSPHAT-RXN
   H2O + diphosphate => H+ + 2 phosphate  (plastid)
   Genes: GLYMA.08G195100 or GLYMA.13G351700 or GLYMA.07G011900 or GLYMA.13G060200 or GLYMA.08G029600 or GLYMA.07G011700 or GLYMA.15G023100 or GLYMA.08G195000 or GLYMA.15G023000 or GLYMA.13G351600 or GLYMA.08G194900 or GLYMA.07G011800 or GLYMA.19G026600 or GLYMA.05G042100 or GLYMA.12G002600 or GLYMA.11G141400 or GLYMA.03G172700 or GLYMA.13G253600 or GLYMA.10G147500 or GLYMA.19G261100 or GLYMA.08G225500 or GLYMA.13G132400 or GLYMA.16G017200 or GLYMA.08G214300 or GLYMA.03G262000 or GLYMA.15G061300 or GLYMA.02G209900 or GLYMA.01G172400 or GLYMA.10G044700 or GLYMA.20G098300 or GLYMA.13G162800 or GLYMA.19G173600 or GLYMA.07G028500 or GLYMA.02G157000 or GLYMA.11G070800 or GLYMA.07G048300 or GLYMA.18G110900 or GLYMA.07G001500 or GLYMA.04G028800 or GLYMA.U010400 or GLYMA.18G135600 or GLYMA.17G108500

1746. INORGPYROPHOSPHAT-RXN
   H2O + diphosphate => H+ + 2 Phosphate  (peroxisome)
   Genes: GLYMA.08G195100 or GLYMA.13G351700 or GLYMA.07G011900 or GLYMA.13G060200 or GLYMA.08G029600 or GLYMA.07G011700 or GLYMA.15G023100 or GLYMA.08G195000 or GLYMA.15G023000 or GLYMA.13G351600 or GLYMA.08G194900 or GLYMA.07G011800 or GLYMA.19G026600 or GLYMA.05G042100 or GLYMA.12G002600 or GLYMA.11G141400 or GLYMA.03G172700 or GLYMA.13G253600 or GLYMA.10G147500 or GLYMA.19G261100 or GLYMA.08G225500 or GLYMA.13G132400 or GLYMA.16G017200 or GLYMA.08G214300 or GLYMA.03G262000 or GLYMA.15G061300 or GLYMA.02G209900 or GLYMA.01G172400 or GLYMA.10G044700 or GLYMA.20G098300 or GLYMA.13G162800 or GLYMA.19G173600 or GLYMA.07G028500 or GLYMA.02G157000 or GLYMA.11G070800 or GLYMA.07G048300 or GLYMA.18G110900 or GLYMA.07G001500 or GLYMA.04G028800 or GLYMA.U010400 or GLYMA.18G135600 or GLYMA.17G108500

1747. ISOCHORSYN-RXN
   chorismate <=> isochorismate  (cytosol)
   Genes: GLYMA.03G070600 or GLYMA.01G104100

1748. ISOCIT-CLEAV-RXN
   THREO-DS-ISO-CITRATE_x => Glyoxalate + Succinate  (peroxisome)
   Genes: GLYMA.05G074000 or GLYMA.06G303200 or GLYMA.12G100500

1749. ISOCITDEH-RXN
   NADP+ + THREO-DS-ISO-CITRATE_x => 2-KETOGLUTARATE_x + CARBON-DIOXIDE_x + NADPH  (peroxisome)
   Genes: GLYMA.02G241200 or GLYMA.08G160500 or GLYMA.05G005300 or GLYMA.15G266700 or GLYMA.19G005100 or GLYMA.14G211000

1750. ISOPIPERITENOL-DEHYDROGENASE-RXN
   NAD + (-)-trans-isopiperitenol => H+ + NADH + (-)-isopiperitenone  (cytosol)
   Genes: GLYMA.04G174600 or GLYMA.06G190100 or GLYMA.04G003400 or GLYMA.04G003300

1751. KDPGALDOL-RXN
   2-dehydro-3-deoxy-D-gluconate 6-phosphate => pyruvate + D-glyceraldehyde 3-phosphate  (cytosol)
   Genes: GLYMA.02G173800 or GLYMA.18G256300 or GLYMA.09G240200

1752. 3-ketolactose hydrolase
   H2O + 3'-ketolactose => beta;-D-glucose + 3-keto-beta;-D-galactose  (cytosol)
   Genes: GLYMA.08G002500 or GLYMA.06G157300 or GLYMA.05G194900 or GLYMA.04G208400

1753. L-ARABINOKINASE-RXN
   ATP + L-ARABINOSE_c => H+ + ADP + beta;-L-arabinose 1-phosphate  (cytosol)
   Genes: GLYMA.14G138300 or GLYMA.17G194400

1754. RXN-7401
   H+ + UTP + beta;-L-arabinose 1-phosphate => diphosphate + UDP-beta;-L-arabinopyranose  (cytosol)
   Genes: GLYMA.06G118100 or GLYMA.04G245100

1755. RXN-11552
   UDP-beta;-L-arabinofuranose <=> UDP-beta;-L-arabinopyranose  (cytosol)
   Genes: GLYMA.09G252600 or GLYMA.13G053000 or GLYMA.18G272200 or GLYMA.04G159700 or GLYMA.08G249900 or GLYMA.06G205600 or GLYMA.19G033800 or GLYMA.02G120900 or GLYMA.18G240100 or GLYMA.01G063000

1756. UDP-ARABINOSE-4-EPIMERASE-RXN
   UDP-beta;-L-arabinopyranose <=> UDP-alpha;-D-xylose  (cytosol)
   Genes: GLYMA.09G030300 or GLYMA.05G170300 or GLYMA.15G136000 or GLYMA.08G128500 or GLYMA.05G204700 or GLYMA.08G011800 or GLYMA.05G088200

1757. RXN_9104_c
   UDP-alpha;-D-xylose => H+ + UDP + XYLAN  (cytosol)
   Genes: GLYMA.12G017600 or GLYMA.04G082100 or GLYMA.14G029200 or GLYMA.09G119000 or GLYMA.19G214100 or GLYMA.03G217500 or GLYMA.11G010400 or GLYMA.01G232500 or GLYMA.02G286100 or GLYMA.06G083800 or GLYMA.06G091200 or GLYMA.09G208200 or GLYMA.01G014000 or GLYMA.10G050100 or GLYMA.16G095800 or GLYMA.07G019600 or GLYMA.13G137600 or GLYMA.04G089300 or GLYMA.11G053000 or GLYMA.03G178300 or GLYMA.01G189200 or GLYMA.05G096600 or GLYMA.17G168400 or GLYMA.19G179100 or GLYMA.U001300

1758. RXN0_5001_c
   H2O + XYLAN => a D-xylopyranose  (cytosol)
   Genes: GLYMA.01G081300 or GLYMA.10G274700 or GLYMA.08G262800

1759. D-XYLOSE-1-DEHYDROGENASE-NADP+-RXN
   NADP+ + a D-xylopyranose <=> H+ + NADPH + D-xylonolactone  (cytosol)
   Genes: GLYMA.09G159400 or GLYMA.02G076500

1760. RXN-14503
   aldehydo-D-xylose <=> a D-xylopyranose  (cytosol)

1761. NADPH-dependent D-xylose reductase
   NADP+ + xylitol <=> H+ + NADPH + a D-xylopyranose  (cytosol)

1762. XYLISOM-RXN
   a D-xylopyranose => D-xylulose  (cytosol)
   Genes: GLYMA.17G066200

1763. L-ASPARTATE-OXID-RXN
   L-ASPARTATE_p + oxygen => H+ + hydrogen peroxide + alpha;-iminosuccinate  (plastid)
   Genes: GLYMA.05G007600

1764. QUINOLINATE-SYNTHA-RXN
   dihydroxyacetone phosphate + alpha;-iminosuccinate => phosphate + 2 H2O + quinolinate  (plastid)
   Genes: GLYMA.17G125100 or GLYMA.05G042400

1765. L-IDITOL-2-DEHYDROGENASE-RXN
   NAD + L-iditol => H+ + NADH + keto-L-sorbose  (cytosol)
   Genes: GLYMA.09G148100 or GLYMA.16G199200

1766. L_XYLULOSE_REDUCTASE_RXN_c
   NADP+ + xylitol <=> H+ + NADPH + L-XYLULOSE_c  (cytosol)

1767. L_ARABINITOL_4_DEHYDROGENASE_RXN_c
   NAD + L-arabitol <=> H+ + NADH + L-XYLULOSE_c  (cytosol)

1768. LACTALDEHYDE-OXI-RXN
   NAD + H2O + (R)-lactaldehyde => 2 H+ + NADH + (R)-lactate  (cytosol)

1769. LEGHEMOGLOBIN-REDUCTASE-RXN
   NADPH + 2 ferrileghemoglobin => H+ + NADP+ + 2 ferroleghemoglobin  (cytosol)
   Genes: GLYMA.17G037900 or GLYMA.07G232900

1770. LEGHEMOGLOBIN-REDUCTASE-RXN
   NADH + 2 ferrileghemoglobin => NAD + H+ + 2 ferroleghemoglobin  (cytosol)
   Genes: GLYMA.17G037900 or GLYMA.07G232900

1771. LEUKOTRIENE-A4-HYDROLASE-RXN
   H2O + leukotriene A4 => leukotriene B4  (cytosol)
   Genes: GLYMA.20G244100

1772. LTAA-RXN
   L-allo-threonine => Acetaldehyde + Glycine  (cytosol)
   Genes: GLYMA.03G250800 or GLYMA.20G223200 or GLYMA.10G166000

1773. Linoleate_ACT_x
   coenzyme A + ATP + Linoleate => diphosphate + AMP + linoleoyl-CoA  (peroxisome)

1774. Linoleoyl-CoA_oxi
   8 NAD+ + 8 H2O + 8 coenzyme A + 7 FAD + NADPH + linoleoyl-CoA => 8 NADH + 9 acetyl-CoA + 7 FADH2 + NADP+  (peroxisome)

1775. MALTODEG-RXN
   maltose + maltohexaose => beta;-D-glucose + maltoheptaose  (cytosol)
   Genes: GLYMA.03G121100 or GLYMA.19G125800

1776. METHYLENETHFDEHYDROG_NADP_RXN_c
   NADP+ + METHYLENE-THF_c => NADPH + 5-10-METHENYL-THF_c  (cytosol)
   Genes: GLYMA.09G262300 or GLYMA.19G209700 or GLYMA.03G065800 or GLYMA.03G212700 or GLYMA.06G316100 or GLYMA.18G229900 or GLYMA.03G000600 or GLYMA.06G315600

1777. METHENYLTHFCYCLOHYDRO_RXN_c
   H2O + 5-10-METHENYL-THF_c => H+ + 10-FORMYL-THF_c  (cytosol)
   Genes: GLYMA.19G209700 or GLYMA.06G316100 or GLYMA.03G212700 or GLYMA.09G262300 or GLYMA.18G229900 or GLYMA.06G315600 or GLYMA.03G065800 or GLYMA.03G000600 or GLYMA.03G000600 or GLYMA.03G065800 or GLYMA.06G315600 or GLYMA.18G229900 or GLYMA.09G262300 or GLYMA.03G212700 or GLYMA.06G316100 or GLYMA.19G209700

1778. METHYLMALONYL-COA-EPIM-RXN
   (R)-methylmalonyl-CoA <=> (S)-methylmalonyl-CoA  (cytosol)
   Genes: GLYMA.13G106600 or GLYMA.17G052700

1779. MHPCHYDROL-RXN
   H2O + (2Z,4E)-2-hydroxy-6-oxonona-2,4-diene-1,9-dioate => H+ + succinate + (2Z)-2-hydroxypenta-2,4-dienoate  (cytosol)
   Genes: GLYMA.06G057200 or GLYMA.20G025700 or GLYMA.06G140200 or GLYMA.02G116200 or GLYMA.01G058400

1780. Myristate_ACT_x
   coenzyme A + ATP + CPD-7836_x => diphosphate + AMP + myristoyl-CoA  (peroxisome)

1781. N-CARBAMOYLSARCOSINE-AMIDASE-RXN
   2 H+ + H2O + N-carbamoylsarcosine => CO2 + ammonium + sarcosine  (cytosol)
   Genes: GLYMA.08G203700

1782. sarcosine N-methyltransferase
   S-adenosyl-L-methionine + sarcosine => H+ + S-adenosyl-L-homocysteine + dimethylglycine  (cytosol)
   Genes: GLYMA.04G100700 or GLYMA.20G026000 or GLYMA.17G152700 or GLYMA.06G102500 or GLYMA.02G189600 or GLYMA.05G070000 or GLYMA.07G226100 or GLYMA.14G174500 or GLYMA.02G115600 or GLYMA.13G089700 or GLYMA.01G057500

1783. dimethylglycine N-methyltransferase
   S-adenosyl-L-methionine + dimethylglycine => H+ + S-adenosyl-L-homocysteine + glycine betaine  (cytosol)
   Genes: GLYMA.04G100700 or GLYMA.20G026000 or GLYMA.17G152700 or GLYMA.06G102500 or GLYMA.02G189600 or GLYMA.05G070000 or GLYMA.07G226100 or GLYMA.14G174500 or GLYMA.02G115600 or GLYMA.13G089700 or GLYMA.01G057500

1784. SARCOX-RXN
   oxygen + H2O + sarcosine => hydrogen peroxide + formaldehyde + Glycine  (cytosol)
   Genes: GLYMA.04G076300

1785. NAD-KIN-RXN
   NAD + ATP => H+ + NADP+ + ADP  (cytosol)
   Genes: GLYMA.12G234000 or GLYMA.13G264900 or GLYMA.04G245800 or GLYMA.12G020100 or GLYMA.13G032400 or GLYMA.11G093600 or GLYMA.14G154600 or GLYMA.06G117300

1786. NAD-KIN-RXN
   NAD+ + ATP => H+ + NADP + ADP  (plastid)
   Genes: GLYMA.12G234000 or GLYMA.13G264900 or GLYMA.04G245800 or GLYMA.12G020100 or GLYMA.13G032400 or GLYMA.11G093600 or GLYMA.14G154600 or GLYMA.06G117300

1787. NADH-KINASE-RXN
   NADH + ATP => H+ + NADPH + ADP  (cytosol)
   Genes: GLYMA.12G020100 or GLYMA.11G093600 or GLYMA.12G234000 or GLYMA.13G264900

1788. NADH-KINASE-RXN
   NADH + ATP => H+ + ADP + NADPH  (peroxisome)
   Genes: GLYMA.12G020100 or GLYMA.11G093600 or GLYMA.12G234000 or GLYMA.13G264900

1789. NADPH-DEHYDROGENASE-FLAVIN-RXN
   NADP+ + reduced riboflavin => 2 H+ + NADPH + riboflavin  (cytosol)
   Genes: GLYMA.18G297800

1790. NADPHoxc_tx
   H+ + NADPH + 0.5 oxygen => NADP+ + H2O  (cytosol)

1791. NADPHoxx_tx
   H+ + 0.5 oxygen + NADPH => H2O + NADP+  (peroxisome)

1792. NADPYROPHOSPHAT-RXN
   NAD + H2O => 2 H+ + Beta-nicotinamide D-ribonucleotide + AMP  (cytosol)
   Genes: GLYMA.14G004300 or GLYMA.07G204200 or GLYMA.01G206900 or GLYMA.05G247400 or GLYMA.02G130900 or GLYMA.02G118100 or GLYMA.13G171900 or GLYMA.13G232600 or GLYMA.15G080100 or GLYMA.17G005700 or GLYMA.01G090900 or GLYMA.01G206800 or GLYMA.05G063100 or GLYMA.18G076500 or GLYMA.08G055800 or GLYMA.20G062000 or GLYMA.09G014200 or GLYMA.02G131100 or GLYMA.02G300500 or GLYMA.02G244100 or GLYMA.02G118300 or GLYMA.U037000 or GLYMA.13G006700 or GLYMA.14G213400 or GLYMA.06G216700 or GLYMA.02G084600 or GLYMA.08G330100 or GLYMA.09G173400 or GLYMA.17G116600 or GLYMA.05G238100 or GLYMA.05G008300 or GLYMA.14G013500 or GLYMA.08G045200 or GLYMA.15G118900 or GLYMA.17G145100 or GLYMA.18G040900 or GLYMA.11G215700 or GLYMA.07G168600 or GLYMA.11G036300 or GLYMA.07G104200

1793. 2.7.7.1-RXN
   H+ + ATP + Beta-nicotinamide D-ribonucleotide => NAD + diphosphate  (cytosol)
   Genes: GLYMA.02G300700 or GLYMA.14G013400 or GLYMA.02G300600 or GLYMA.19G097900 or GLYMA.17G150300

1794. NMNNUCLEOSID-RXN
   H2O + Beta-nicotinamide D-ribonucleotide => H+ + nicotinamide + D-ribofuranose 5-phosphate  (cytosol)

1795. NICOTINAMID-RXN
   H2O + nicotinamide => ammonium + nicotinate  (cytosol)
   Genes: GLYMA.09G283200 or GLYMA.08G067600 or GLYMA.08G279200

1796. Nicotinamidase
   H2O + nicotinamide => H+ + ammonia + nicotinate  (cytosol)
   Genes: GLYMA.08G054300 or GLYMA.10G155400 or GLYMA.08G178700 or GLYMA.18G163700 or GLYMA.05G246300 or GLYMA.05G116700 or GLYMA.20G232900 or GLYMA.15G053800

1797. RXN-5841
   H2O + Beta-nicotinamide D-ribonucleotide => phosphate + 1-(Beta-D ribofuranosyl)nicotinamide  (cytosol)

1798. nicotinamide-beta;-riboside hydrolase
   H2O + 1-(Beta-D ribofuranosyl)nicotinamide => H+ + D-ribofuranose + nicotinamide  (cytosol)

1799. NH4_biomass
   => NH3 + H+  (vacuole) Closed in the default model.

1800. NH4_tx
   <=> H+ + ammonia  (cytosol)

1801. ORNDECARBOX-RXN
   H+ + L-ornithine => CO2 + putrescine  (cytosol)
   Genes: GLYMA.06G020300 or GLYMA.04G020200

1802. OROTPDECARB-RXN
   H+ + orotidine 5'-phosphate => CARBON-DIOXIDE_p + UMP  (plastid)
   Genes: GLYMA.20G016900 or GLYMA.17G012700 or GLYMA.13G198700 or GLYMA.15G237000 or GLYMA.11G154200 or GLYMA.20G015500

1803. UMPKI-RXN
   ATP + UMP => ADP + UDP  (plastid)
   Genes: GLYMA.03G102700 or GLYMA.07G121000

1804. OXALATE--COA-LIGASE-RXN
   coenzyme A + ATP + oxalate => diphosphate + AMP + oxalyl-CoA  (cytosol)
   Genes: GLYMA.11G198300 or GLYMA.20G159300 or GLYMA.09G138100

1805. OXALYL-COA-DECARBOXYLASE-RXN
   H+ + oxalyl-CoA => CO2 + formyl-CoA  (cytosol)
   Genes: GLYMA.06G253200 or GLYMA.18G188400 or GLYMA.03G085600 or GLYMA.14G207700 or GLYMA.02G238800

1806. Oleate_ACT_x
   coenzyme A + ATP + OLEATE-CPD_x => diphosphate + AMP + OLEOYL-COA_x  (peroxisome)

1807. Oleoyl-CoA_oxi
   8 NAD+ + 8 H2O + 8 coenzyme A + 7 FAD + OLEOYL-COA_x => 8 NADH + H+ + 9 acetyl-CoA + 7 FADH2  (peroxisome)

1808. UDP-N-acetylmuramoyl-L-alanyl-D-glutamyl-meso-2,6-diaminopimelyl-D-alanyl-D-alanine:undecaprenyl-phosphate transferase
   UDP-N-acetyl-alpha;-D-muramoyl-L-alanyl-gamma;-D-glutamyl-meso-2,6-diaminopimeloyl-D-alanyl-D-alanine + di-trans,octa-cis-undecaprenyl phosphate => UMP + undecaprenyldiphospho-N-acetylmuramoyl-L-alanyl-gamma;-D-glutamyl-meso-2,6-diaminopimeloyl-D-alanyl-D-alanine  (cytosol)
   Genes: GLYMA.13G217500 or GLYMA.15G094900

1809. PHOSPHOMEVALONATE-KINASE-RXN
   ATP + CPD-499_x => ADP + (R)-mevalonate diphosphate  (peroxisome)
   Genes: GLYMA.04G237000 or GLYMA.06G127200

1810. DIPHOSPHOMEVALONTE-DECARBOXYLASE-RXN
   ATP + (R)-mevalonate diphosphate => ADP + CARBON-DIOXIDE_x + DELTA3-ISOPENTENYL-PP_x + Phosphate  (peroxisome)
   Genes: GLYMA.10G279800 or GLYMA.20G109900

1811. IPPISOM-RXN
   DELTA3-ISOPENTENYL-PP_x <=> CPD-4211_x  (peroxisome)
   Genes: GLYMA.13G072500 or GLYMA.09G250200 or GLYMA.18G242300

1812. PRAISOM-RXN
   N-(5-phosphoribosyl)-anthranilate <=> 1-(o-carboxyphenylamino)-1'-deoxyribulose 5'-phosphate  (plastid)
   Genes: GLYMA.18G026400 or GLYMA.11G230900

1813. IGPSYN-RXN
   H+ + 1-(o-carboxyphenylamino)-1'-deoxyribulose 5'-phosphate => CARBON-DIOXIDE_p + H2O + (1S,2R)-1-C-(indol-3-yl)glycerol 3-phosphate  (plastid)
   Genes: GLYMA.02G259000 or GLYMA.14G053300

1814. RXN0-2381
   (1S,2R)-1-C-(indol-3-yl)glycerol 3-phosphate => D-glyceraldehyde 3-phosphate + indole  (plastid)
   Genes: GLYMA.19G042400 or GLYMA.08G312300 or GLYMA.13G049500 or GLYMA.18G102800 or GLYMA.11G003500 or GLYMA.09G101000 or GLYMA.03G158400 or GLYMA.19G160800

1815. 1TRANSKETO-RXN
   D-glyceraldehyde 3-phosphate + D-sedoheptulose 7-phosphate <=> D-xylulose 5-phosphate + D-ribose 5-phosphate  (plastid)
   Genes: GLYMA.10G293500 or GLYMA.20G243500 or GLYMA.11G118700 or GLYMA.01G120200 or GLYMA.03G027500

1816. PRPPSYN-RXN
   D-ribose 5-phosphate + ATP => H+ + AMP + 5-phospho-alpha;-D-ribose 1-diphosphate  (plastid)
   Genes: GLYMA.01G026800 or GLYMA.17G153200 or GLYMA.18G107000 or GLYMA.05G070500 or GLYMA.02G038000 or GLYMA.07G122000 or GLYMA.03G100800 or GLYMA.08G309300

1817. RIB5PISOM-RXN
   D-ribose 5-phosphate <=> D-ribulose 5-phosphate  (plastid)
   Genes: GLYMA.09G030500 or GLYMA.15G136200 or GLYMA.19G243000 or GLYMA.20G125200 or GLYMA.08G214700 or GLYMA.10G265400 or GLYMA.03G246300 or GLYMA.19G243800

1818. PHOSPHORIBULOKINASE-RXN
   ATP + D-ribulose 5-phosphate => H+ + ADP + D-ribulose-1,5-bisphosphate  (plastid)
   Genes: GLYMA.01G010200 or GLYMA.09G210900

1819. RXN-961
   oxygen + D-ribulose-1,5-bisphosphate => 2 H+ + 3-phospho-D-glycerate + 2-phosphoglycolate  (plastid)

1820. GPH-RXN
   H2O + 2-phosphoglycolate => phosphate + Glycolate  (plastid)
   Genes: GLYMA.09G247900 or GLYMA.18G244900 or GLYMA.15G121300 or GLYMA.09G015500

1821. RIBULP3EPIM-RXN
   D-ribulose 5-phosphate <=> D-xylulose 5-phosphate  (plastid)
   Genes: GLYMA.19G088400 or GLYMA.05G025300 or GLYMA.16G059000 or GLYMA.17G101700

1822. D-Fructose 6-phosphate:D-glyceraldehyde-3-phosphate glycolaldehyde transferase
   D-xylulose 5-phosphate + D-erythrose 4-phosphate <=> D-glyceraldehyde 3-phosphate + beta;-D-fructofuranose 6-phosphate  (plastid)

1823. 6PFRUCTPHOS-RXN
   ATP + beta;-D-fructofuranose 6-phosphate => H+ + ADP + fructose 1,6-bisphosphate  (plastid)
   Genes: GLYMA.06G243200 or GLYMA.09G161200 or GLYMA.14G073100 or GLYMA.04G030600 or GLYMA.12G016500 or GLYMA.11G108900 or GLYMA.05G224900 or GLYMA.02G040300 or GLYMA.06G088600 or GLYMA.04G086900 or GLYMA.08G280700 or GLYMA.01G005400 or GLYMA.07G126400 or GLYMA.08G199800 or GLYMA.08G031700 or GLYMA.15G020900 or GLYMA.20G195700 or GLYMA.13G353400 or GLYMA.07G014300 or GLYMA.01G024800 or GLYMA.18G145500 or GLYMA.07G269500 or GLYMA.10G194300

1824. F16ALDOLASE-RXN
   fructose 1,6-bisphosphate <=> D-glyceraldehyde 3-phosphate + dihydroxyacetone phosphate  (plastid)
   Genes: GLYMA.04G008300 or GLYMA.03G191500 or GLYMA.13G151800 or GLYMA.10G268500 or GLYMA.14G010900 or GLYMA.11G111100 or GLYMA.02G222400 or GLYMA.10G066700 or GLYMA.12G037400 or GLYMA.14G189400 or GLYMA.07G103000 or GLYMA.11G111400 or GLYMA.20G122500 or GLYMA.12G153000 or GLYMA.02G303000

1825. SEDOBISALDOL-RXN
   D-erythrose 4-phosphate + dihydroxyacetone phosphate => D-sedoheptulose-1,7-bisphosphate  (plastid)

1826. SEDOHEPTULOSE-BISPHOSPHATASE-RXN
   H2O + D-sedoheptulose-1,7-bisphosphate => phosphate + D-sedoheptulose 7-phosphate  (plastid)
   Genes: GLYMA.11G227100 or GLYMA.18G030400 or GLYMA.11G226900

1827. TRANSALDOL-RXN
   D-glyceraldehyde 3-phosphate + D-sedoheptulose 7-phosphate <=> D-erythrose 4-phosphate + beta;-D-fructofuranose 6-phosphate  (plastid)
   Genes: GLYMA.10G293500 or GLYMA.20G243500 or GLYMA.18G139200 or GLYMA.18G299100 or GLYMA.05G056400 or GLYMA.15G205300 or GLYMA.13G043400 or GLYMA.08G362900 or GLYMA.08G007300 or GLYMA.02G189100 or GLYMA.03G072600 or GLYMA.08G277700 or GLYMA.17G138600 or GLYMA.05G199800

1828. glucose-6-phosphate isomerase
   beta;-D-glucose 6-phosphate <=> beta;-D-fructofuranose 6-phosphate  (plastid)
   Genes: GLYMA.06G093100 or GLYMA.02G212600 or GLYMA.04G092400 or GLYMA.14G180500 or GLYMA.06G094300

1829. TRIOSEPISOMERIZATION-RXN
   D-glyceraldehyde 3-phosphate <=> dihydroxyacetone phosphate  (plastid)
   Genes: GLYMA.03G185800 or GLYMA.13G146200 or GLYMA.15G038100 or GLYMA.10G059500 or GLYMA.13G336200 or GLYMA.19G186000

1830. F16BDEPHOS-RXN
   H2O + fructose 1,6-bisphosphate => phosphate + beta;-D-fructofuranose 6-phosphate  (plastid)
   Genes: GLYMA.08G067500 or GLYMA.08G182300 or GLYMA.07G182300 or GLYMA.15G050100 or GLYMA.18G193600 or GLYMA.16G168000 or GLYMA.07G142700 or GLYMA.20G166400 or GLYMA.10G225400

1831. PROSTAGLANDIN-E-SYNTHASE-RXN
   prostaglandin-H2 <=> prostaglandin E2  (cytosol)
   Genes: GLYMA.06G023100 or GLYMA.15G225100 or GLYMA.04G023200 or GLYMA.07G102200 or GLYMA.09G177000

1832. 1.1.1.141-RXN
   NAD + prostaglandin E2 => H+ + NADH + (5Z)-(15S)-11-alpha;-hydroxy-9,15-dioxoprosta-13-enoate  (cytosol)
   Genes: GLYMA.02G133500 or GLYMA.U043300

1833. PRPPSYN-RXN
   ATP + D-ribose 5-phosphate => H+ + AMP + 5-phospho-alpha;-D-ribose 1-diphosphate  (cytosol)
   Genes: GLYMA.01G026800 or GLYMA.17G153200 or GLYMA.18G107000 or GLYMA.05G070500 or GLYMA.02G038000 or GLYMA.07G122000 or GLYMA.03G100800 or GLYMA.08G309300

1834. PSEUDOURIDINE-KINASE-RXN
   ATP + pseudouridine => H+ + ADP + pseudouridine 5'-phosphate  (cytosol)
   Genes: GLYMA.20G019800

1835. RXN0-5398
   H2O + pseudouridine 5'-phosphate => uracil + D-ribofuranose 5-phosphate  (cytosol)
   Genes: GLYMA.10G220000 or GLYMA.02G202300 or GLYMA.20G171700 or GLYMA.02G233500 or GLYMA.17G075500 or GLYMA.02G233600 or GLYMA.U039500 or GLYMA.09G002700

1836. PYRNUTRANSHYDROGEN-RXN
   NAD + NADPH => NADH + NADP+  (cytosol)

1837. PYRROLINECARBREDUCT-RXN
   2 H+ + NADPH + (S)-1-pyrroline-5-carboxylate => NADP+ + L-proline  (cytosol)
   Genes: GLYMA.19G131500 or GLYMA.03G129100

1838. PROLINE--TRNA-LIGASE-RXN
   H+ + ATP + PRO-tRNAs_c + L-proline => diphosphate + AMP + L-prolyl-tRNApro  (cytosol)
   Genes: GLYMA.06G111200 or GLYMA.10G125700 or GLYMA.14G147200 or GLYMA.14G153800 or GLYMA.19G221400 or GLYMA.09G133200 or GLYMA.03G224500 or GLYMA.16G179800

1839. pPRO_biomass
   L-prolyl-tRNApro + Protein-polymerisation-cost_c + Protein-processing-cost_c + Protein-tranlocation-cost_c => PRO-tRNAs_c  (cytosol)

1840. PYRROLINECARBREDUCT-RXN
   2 H+ + NADH + (S)-1-pyrroline-5-carboxylate => NAD + L-proline  (cytosol)
   Genes: GLYMA.19G131500 or GLYMA.03G129100

1841. PYRROLINECARBREDUCT-RXN
   2 H+ + NADH + (S)-1-pyrroline-5-carboxylate => NAD+ + L-Proline  (plastid)
   Genes: GLYMA.19G131500 or GLYMA.03G129100

1842. Palmitate_ACT_x
   coenzyme A + ATP + Palmitate => diphosphate + AMP + PALMITYL-COA_x  (peroxisome)

1843. Protein_Polymerisation_c
   2 H2O + 2 GTP => 2 H+ + 2 phosphate + 2 GDP + Protein-polymerisation-cost_c  (cytosol)

1844. pHIS_biomass
   L-histidyl-tRNAhis + Protein-polymerisation-cost_c + Protein-processing-cost_c + Protein-tranlocation-cost_c => HIS-tRNAs_c  (cytosol)

1845. HISTIDINE--TRNA-LIGASE-RXN
   H+ + ATP + L-histidine + HIS-tRNAs_c => diphosphate + AMP + L-histidyl-tRNAhis  (cytosol)
   Genes: GLYMA.02G188100 or GLYMA.03G183400 or GLYMA.05G234900 or GLYMA.10G175700 or GLYMA.08G042400

1846. pILE_biomass
   L-isoleucyl-tRNAile + Protein-polymerisation-cost_c + Protein-processing-cost_c + Protein-tranlocation-cost_c => ILE-tRNAs_c  (cytosol)

1847. ISOLEUCINE--TRNA-LIGASE-RXN
   H+ + L-Isoleucine + ATP + ILE-tRNAs_c => diphosphate + AMP + L-isoleucyl-tRNAile  (cytosol)
   Genes: GLYMA.12G020700 or GLYMA.11G094300 or GLYMA.17G026600

1848. pLYS_biomass
   L-lysyl-tRNAlys + Protein-polymerisation-cost_c + Protein-processing-cost_c + Protein-tranlocation-cost_c => LYS-tRNAs_c  (cytosol)

1849. LYSINE--TRNA-LIGASE-RXN
   H+ + L-lysine + ATP + LYS-tRNAs_c => diphosphate + AMP + L-lysyl-tRNAlys  (cytosol)
   Genes: GLYMA.20G064100 or GLYMA.17G158700 or GLYMA.11G210700 or GLYMA.10G069800 or GLYMA.17G028300 or GLYMA.07G245700 or GLYMA.03G109000

1850. pSER_biomass
   Protein-polymerisation-cost_c + Protein-processing-cost_c + Protein-tranlocation-cost_c + L-seryl-tRNAser => SER-tRNAs_c  (cytosol)

1851. SERINE--TRNA-LIGASE-RXN
   H+ + ATP + L-Serine + SER-tRNAs_c => diphosphate + AMP + L-seryl-tRNAser  (cytosol)
   Genes: GLYMA.20G233300 or GLYMA.06G101300 or GLYMA.04G099400 or GLYMA.10G155000

1852. pTHR_biomass
   Protein-polymerisation-cost_c + Protein-processing-cost_c + Protein-tranlocation-cost_c + L-threonyl-tRNAthr => THR-tRNAs_c  (cytosol)

1853. THREONINE--TRNA-LIGASE-RXN
   H+ + ATP + L-Threonine + THR-tRNAs_c => diphosphate + AMP + L-threonyl-tRNAthr  (cytosol)
   Genes: GLYMA.13G024000 or GLYMA.02G032800 or GLYMA.13G023900 or GLYMA.01G032500 or GLYMA.19G191200

1854. pVAL_biomass
   Protein-polymerisation-cost_c + Protein-processing-cost_c + Protein-tranlocation-cost_c + L-valyl-tRNAval => VAL-tRNAs_c  (cytosol)

1855. VALINE--TRNA-LIGASE-RXN
   H+ + L-Valine + ATP + VAL-tRNAs_c => diphosphate + AMP + L-valyl-tRNAval  (cytosol)
   Genes: GLYMA.18G051300 or GLYMA.17G187000 or GLYMA.17G186800 or GLYMA.17G186900 or GLYMA.10G239500 or GLYMA.20G155000

1856. Protein_Processing_c
   0.306 H2O + 0.306 ATP => 0.306 H+ + 0.306 phosphate + 0.306 ADP + Protein-processing-cost_c  (cytosol)

1857. Protein_Translocation_c
   1.445 H2O + 1.445 ATP => 1.445 H+ + 1.445 phosphate + 1.445 ADP + Protein-tranlocation-cost_c  (cytosol)

1858. R12-RXN
   hexulose 6-phosphate => beta;-D-fructofuranose 6-phosphate  (cytosol)
   Genes: GLYMA.20G157100 or GLYMA.10G237500 or GLYMA.08G083700 or GLYMA.05G129100

1859. R123-RXN
   H+ + H2O + N-isopropylammelide => cyanurate + isopropylamine  (cytosol)
   Genes: GLYMA.06G310300

1860. 1-octanal dehydrogenase (NAD+)
   NAD + H2O + octanal => 2 H+ + NADH + octanoate  (cytosol)

1861. octanoyl-CoA ligase
   coenzyme A + ATP + octanoate => diphosphate + AMP + octanoyl-CoA  (cytosol)

1862. RXN-12669
   oxygen + octanoyl-CoA => hydrogen peroxide + trans-oct-2-enoyl-CoA  (cytosol)

1863. R267-RXN
   NAD + 2-hydroxy-cyclohexane-1-carbonyl-CoA => H+ + NADH + 2-ketocyclohexane-1-carbonyl-CoA  (cytosol)
   Genes: GLYMA.17G176200

1864. cyanase
   H+ + hydrogen carbonate + cyanate => CO2 + carbamate  (cytosol)
   Genes: GLYMA.10G005200

1865. cyanase
   2 H+ + carbamate => CO2 + ammonium  (cytosol)

1866. RETICULINE-OXIDASE-RXN
   oxygen + (S)-reticuline => H+ + hydrogen peroxide + (S)-scoulerine  (cytosol)
   Genes: GLYMA.10G177100 or GLYMA.20G213100

1867. RIBOKIN-RXN
   ATP + alpha;-D-ribofuranose => H+ + ADP + alpha;-D-ribose 5-phosphate  (cytosol)
   Genes: GLYMA.15G240800 or GLYMA.13G263400 or GLYMA.13G263300 or GLYMA.03G169400 or GLYMA.13G128300 or GLYMA.10G041400